A KEGG organism pathway
Organism: Balaenoptera musculus (blue whale) (Eukaryotes > Animals > Mammals > Artiodactyla) (part 5 of 15)
Derived from the reference map by orthology, which does not show that the pathway is active here.

Reaction sequence 46:
3. (Glc)1 (GlcNAc)2 (Man)9 (Asn)1 <=> (GlcNAc)2 (Man)9 (Asn)1. H2O + G00010 <=> D-Glucose + G00011 (R05981, EC 3.2.1.207). Catalysed by mannosyl-oligosaccharide alpha-1,3-glucosidase: GANAB.
4. (GlcNAc)2 (Man)9 (Asn)1 <=> (GlcNAc)2 (Man)8 (Asn)1. H2O + G00011 <=> D-Mannose + G10694 (R06722, EC 3.2.1.209). Catalysed by endoplasmic reticulum Man9GlcNAc2 1,2-alpha-mannosidase: MAN1B1 (118896702).
5. (GlcNAc)2 (Man)8 (Asn)1 <=> (GlcNAc)2 (Man)5 (Asn)1. G10694 + 3 H2O <=> G00012 + 3 D-Mannose (R12479, EC 3.2.1.113). Catalysed by mannosyl-oligosaccharide alpha-1,2-mannosidase: MAN1A2 (118896350), MAN1C1 (118898860), MAN1A1 (118904874).

Reaction sequence 47 (genes listed for only part of it):
1. Keratan sulfate <=> (Gal)2 (GlcNAc)2 (S)3. Reaction R07805. No gene is listed for this step.
2. (Gal)2 (GlcNAc)2 (S)3 <=> (Gal)2 (GlcNAc)2 (S)2. G01945 + H2O <=> G01977 + Sulfate (R07806, EC 3.1.6.4). Catalysed by N-acetylgalactosamine-6-sulfatase: GALNS (118884707).
3. (Gal)2 (GlcNAc)2 (S)2 <=> (Gal)1 (GlcNAc)2 (S)2. G01977 + H2O <=> G13073 + D-Galactose (R07807, EC 3.2.1.23). Catalysed by beta-galactosidase: GLB1 (118903582).
4. (Gal)1 (GlcNAc)2 (S)2 <=> (Gal)1 (GlcNAc)2 (S)1. G13073 + H2O <=> G13074 + Sulfate (R07808, EC 3.1.6.14). Catalysed by N-acetylglucosamine-6-sulfatase: GNS.
5. (Gal)1 (GlcNAc)2 (S)1 <=> (Gal)1 (GlcNAc)1 (S)1. G13074 + H2O <=> G01391 + N-Acetyl-D-glucosamine (R07809, EC 3.2.1.52). Catalysed by hexosaminidase: HEXA (118890618), HEXB (118891818).
Alternative to steps 4-5: (Gal)1 (GlcNAc)2 (S)2 <=> (Gal)1 (GlcNAc)1 (S)1. G13073 + H2O <=> G01391 + N-Acetyl-D-glucosamine 6-sulfate (R07810, EC 3.2.1.52). Catalysed by hexosaminidase: HEXA, HEXB.

Reaction sequence 48:
1. GTP <=> (8S)-3',8-Cyclo-7,8-dihydroguanosine 5'-triphosphate. GTP + S-Adenosyl-L-methionine + Reduced acceptor <=> (8S)-3',8-Cyclo-7,8-dihydroguanosine 5'-triphosphate + 5'-Deoxyadenosine + L-Methionine + Acceptor (R09394, EC 4.1.99.22). Catalysed by GTP 3',8-cyclase / cyclic pyranopterin monophosphate synthase: MOCS1 (118903203).
2. (8S)-3',8-Cyclo-7,8-dihydroguanosine 5'-triphosphate <=> Precursor Z. (8S)-3',8-Cyclo-7,8-dihydroguanosine 5'-triphosphate + H2O <=> Precursor Z + Diphosphate (R11372, EC 4.6.1.17). Catalysed by GTP 3',8-cyclase / cyclic pyranopterin monophosphate synthase: MOCS1.
3. Precursor Z <=> Molybdopterin. Precursor Z + 2 Thiocarboxy-[sulfur-carrier protein] <=> Molybdopterin + 2 Sulfur-carrier protein (R09395, EC 2.8.1.12). Catalysed by molybdopterin synthase catalytic subunit: 118891346, MOCS2 (118892662).
4. Molybdopterin <=> Adenylated molybdopterin. ATP + Molybdopterin <=> Diphosphate + Adenylated molybdopterin (R09726, EC 2.7.7.75). Catalysed by gephyrin: GPHN (118890484).
5. Adenylated molybdopterin <=> Molybdoenzyme molybdenum cofactor. Adenylated molybdopterin + Molybdate <=> Molybdoenzyme molybdenum cofactor + AMP + H2O (R09735, EC 2.10.1.1). Catalysed by gephyrin: GPHN.

Reaction sequence 49:
1. GMP <=> Guanosine. GMP + H2O <=> Guanosine + Orthophosphate (R01227, EC 3.1.3.5). Catalysed by 5'-nucleotidase: NT5C1A, NT5C2, NT5C, NT5M, 118906294; 5'-nucleotidase: NT5E.
2. Guanosine <=> Guanine. Guanosine + Orthophosphate <=> Guanine + alpha-D-Ribose 1-phosphate (R02147, EC 2.4.2.1). Catalysed by purine-nucleoside phosphorylase: PNP, 118897043, 118900531; purine-nucleoside/S-methyl-5'-thioadenosine phosphorylase / adenosine deaminase: LACC1.
3. Guanine <=> Xanthine. Guanine + H2O <=> Xanthine + Ammonia (R01676, EC 3.5.4.3). Catalysed by guanine deaminase: GDA (118897096).
4. Xanthine <=> Urate. Reaction R02103 (XDH), as in step 7 of reaction sequence 16. Alternatively: Reaction R02107 (XDH), as in step 7 of reaction sequence 16.

Reaction sequence 50:
1. L-Tyrosine <=> 3-Iodo-L-tyrosine. Hydroiodic acid + 3-Iodo-L-tyrosine <=> Iodine + L-Tyrosine (R03539, EC 1.11.1.8). Catalysed by thyroid peroxidase: TPO (118905807).
2. 3-Iodo-L-tyrosine <=> 3,5-Diiodo-L-tyrosine. Hydroiodic acid + 3,5-Diiodo-L-tyrosine <=> 3-Iodo-L-tyrosine + Iodine (R03973, EC 1.11.1.8). Catalysed by thyroid peroxidase: TPO.
3. 3,5-Diiodo-L-tyrosine <=> Triiodothyronine. 3-Iodo-L-tyrosine + 3,5-Diiodo-L-tyrosine + Hydrogen peroxide <=> Triiodothyronine + Dehydroalanine + 2 H2O (R03953, EC 1.11.1.8). Catalysed by thyroid peroxidase: TPO.
4. From the product of step 2: 3,5-Diiodo-L-tyrosine <=> Thyroxine. 2 3,5-Diiodo-L-tyrosine + Hydrogen peroxide <=> Thyroxine + Dehydroalanine + 2 H2O (R03208, EC 1.11.1.8). Catalysed by thyroid peroxidase: TPO.

Reaction sequence 51:
1. L-Methionine <=> S-Adenosyl-L-methionine. Reaction R00177 (MAT1A, MAT2B, MAT2A), as in step 1 of reaction sequence 12.
2. S-Adenosyl-L-methionine <=> S-Adenosyl-L-homocysteine. S-Adenosyl-L-methionine + DNA cytosine <=> S-Adenosyl-L-homocysteine + 5-Methylcytosine in DNA (R04858, EC 2.1.1.37). Catalysed by DNA (cytosine-5)-methyltransferase 1: DNMT1 (118892007); DNA (cytosine-5)-methyltransferase 3: DNMT3A (118905924).
3. S-Adenosyl-L-homocysteine <=> L-Homocysteine. S-Adenosyl-L-homocysteine + H2O <=> Adenosine + L-Homocysteine (R00192, EC 3.13.2.1). Catalysed by adenosylhomocysteinase: AHCY (118881205), 118888136, 118888472, AHCYL1 (118893490), AHCYL2 (118900964).
4. L-Serine + L-Homocysteine <=> L-Cystathionine. L-Serine + L-Homocysteine <=> L-Cystathionine + H2O (R01290, EC 4.2.1.22). Catalysed by cystathionine beta-synthase: CBS (118894704).

Reaction sequence 52:
1. IMP <=> N6-(1,2-Dicarboxyethyl)-AMP. GTP + IMP + L-Aspartate <=> GDP + Orthophosphate + N6-(1,2-Dicarboxyethyl)-AMP (R01135, EC 6.3.4.4). Catalysed by adenylosuccinate synthase: ADSS1 (118890736), ADSS2 (118902709).
2. N6-(1,2-Dicarboxyethyl)-AMP <=> AMP. N6-(1,2-Dicarboxyethyl)-AMP <=> Fumarate + AMP (R01083, EC 4.3.2.2). Catalysed by adenylosuccinate lyase: ADSL.
3. AMP => ADP. ATP + AMP <=> 2 ADP (R00127, EC 2.7.4.3). Catalysed by adenylate kinase: AK5 (118880884), AK7 (118891355), 118892642, AK8 (118897287), AK1 (118897414), AK4 (118898793), AK2 (118902698); adenylate kinase: AK6 (118892149); adenylate/nucleoside-diphosphate kinase: AK9. Alternatively: Nucleoside triphosphate + AMP <=> NDP + ADP (R00333, EC 2.7.4.10). Catalysed by nucleoside-triphosphate--adenylate kinase: 118892513, AK3 (118896617).
4. ADP <=> ATP. ATP + NDP <=> ADP + Nucleoside triphosphate (R00331, EC 2.7.4.6). Catalysed by nucleoside-diphosphate kinase: NME3, NME4, NME1, NME7, NME6; adenylate/nucleoside-diphosphate kinase: AK9.

Reaction sequence 53:
1. 1-Phosphatidyl-D-myo-inositol <=> 1-Phosphatidyl-1D-myo-inositol 4-phosphate. ATP + 1-Phosphatidyl-D-myo-inositol <=> ADP + 1-Phosphatidyl-1D-myo-inositol 4-phosphate (R03361, EC 2.7.1.67). Catalysed by phosphatidylinositol 4-kinase A: PI4KA (118879806); phosphatidylinositol 4-kinase type 2: PI4K2A (118882343), PI4K2B (118895574); phosphatidylinositol 4-kinase B: PI4KB (118894038).
2. 1-Phosphatidyl-1D-myo-inositol 4-phosphate <=> 1-Phosphatidyl-D-myo-inositol 4,5-bisphosphate. ATP + 1-Phosphatidyl-1D-myo-inositol 4-phosphate <=> ADP + 1-Phosphatidyl-D-myo-inositol 4,5-bisphosphate (R03469, EC 2.7.1.68). Catalysed by 1-phosphatidylinositol-4-phosphate 5-kinase: PIP5K1A (118886616), PIP5K1C (118891886), PIP5K1B (118897168); phosphatidylinositol-4-phosphate 5-kinase-like protein 1: PIP5KL1 (118897130).
3. 1-Phosphatidyl-D-myo-inositol 4,5-bisphosphate <=> D-myo-Inositol 1,4,5-trisphosphate. 1-Phosphatidyl-D-myo-inositol 4,5-bisphosphate + H2O <=> D-myo-Inositol 1,4,5-trisphosphate + 1,2-Diacyl-sn-glycerol (R03435, EC 3.1.4.11). Catalysed by phosphatidylinositol phospholipase C, gamma-1: PLCG1 (118881019); phosphatidylinositol phospholipase C, delta: PLCD3 (118887432), PLCD4 (118897697), PLCD1 (118903028); phosphatidylinositol phospholipase C, beta: PLCB4 (118881432), PLCB1 (118881571), PLCB2 (118889857), PLCB3 (118899866); phosphatidylinositol phospholipase C, gamma-2: PLCG2 (118885802); phosphatidylinositol phospholipase C, epsilon: PLCE1 (118882390); phosphatidylinositol phospholipase C, zeta: PLCZ1 (118902037); phosphatidylinositol phospholipase C, eta: PLCH1 (118894978), PLCH2 (118904581).
4. D-myo-Inositol 1,4,5-trisphosphate <=> 1D-myo-Inositol 1,3,4,5-tetrakisphosphate. ATP + D-myo-Inositol 1,4,5-trisphosphate <=> ADP + 1D-myo-Inositol 1,3,4,5-tetrakisphosphate (R03433, EC 2.7.1.127). Catalysed by 1D-myo-inositol-triphosphate 3-kinase: ITPKC (118885646), ITPKA (118888966), ITPKB (118899119).

Reaction sequence 54:
1. 1D-myo-Inositol 1,3,4,5-tetrakisphosphate <=> 1D-myo-Inositol 1,3,4-trisphosphate. 1D-myo-Inositol 1,3,4,5-tetrakisphosphate + H2O <=> 1D-myo-Inositol 1,3,4-trisphosphate + Orthophosphate (R03430, EC 3.1.3.56). Catalysed by inositol polyphosphate 5-phosphatase INPP5A: INPP5A (118882765); inositol polyphosphate 5-phosphatase INPP5J/K: INPP5K (118886220), INPP5J (118906634).
2. 1D-myo-Inositol 1,3,4-trisphosphate <=> D-myo-Inositol 3,4-bisphosphate. 1D-myo-Inositol 1,3,4-trisphosphate + H2O <=> D-myo-Inositol 3,4-bisphosphate + Orthophosphate (R03427, EC 3.1.3.57). Catalysed by inositol polyphosphate 1-phosphatase: INPP1 (118898380).
3. D-myo-Inositol 3,4-bisphosphate <=> 1D-myo-Inositol 3-phosphate. D-myo-Inositol 3,4-bisphosphate + H2O <=> 1D-myo-Inositol 3-phosphate + Orthophosphate (R04372, EC 3.1.3.66). Catalysed by inositol polyphosphate-4-phosphatase: INPP4B (118895783), INPP4A (118905955).
4. 1D-myo-Inositol 3-phosphate <=> myo-Inositol. 1D-myo-Inositol 3-phosphate + H2O <=> myo-Inositol + Orthophosphate (R01187, EC 3.1.3.25). Catalysed by myo-inositol-1(or 4)-monophosphatase: IMPA2 (118880121), IMPA1 (118883594).

Reaction sequence 55:
1. [Protein]-L-serine <=> (Xyl)1 (Ser)1. UDP-D-xylose + [Protein]-L-serine <=> UDP + G00154 (R05925, EC 2.4.2.26). Catalysed by protein xylosyltransferase: XYLT1 (118881112), XYLT2 (118886953).
2. (Xyl)1 (Ser)1 <=> (Gal)1 (Xyl)1 (Ser)1. UDP-D-galactose + G00154 <=> UDP + G00155 (R05926, EC 2.4.1.133). Catalysed by xylosylprotein 4-beta-galactosyltransferase: B4GALT7 (118892089).
3. (Gal)1 (Xyl)1 (Ser)1 <=> (Gal)2 (Xyl)1 (Ser)1. UDP-D-galactose + G00155 <=> UDP + G00156 (R05927, EC 2.4.1.134). Catalysed by galactosylxylosylprotein 3-beta-galactosyltransferase: B3GALT6 (118891306).
4. (Gal)2 (Xyl)1 (Ser)1 <=> (Gal)2 (GlcA)1 (Xyl)1 (Ser)1. UDP-D-glucuronate + G00156 <=> UDP + G00157 (R05928, EC 2.4.1.135). Catalysed by galactosylgalactosylxylosylprotein 3-beta-glucuronosyltransferase 3: B3GAT3 (118899058).

Reaction sequence 56:
1. L-Tryptophan <=> 5-Hydroxy-L-tryptophan. Tetrahydrobiopterin + L-Tryptophan + Oxygen <=> 5-Hydroxy-L-tryptophan + Dihydrobiopterin + H2O (R01814, EC 1.14.16.4). Catalysed by tryptophan 5-monooxygenase: TPH1 (118899786), TPH2 (118902274).
2. 5-Hydroxy-L-tryptophan <=> Serotonin. 5-Hydroxy-L-tryptophan <=> Serotonin + CO2 (R02701, EC 4.1.1.28). Catalysed by aromatic-L-amino-acid/L-tryptophan decarboxylase: DDC.
3. Serotonin <=> N-Acetylserotonin. Acetyl-CoA + Serotonin <=> CoA + N-Acetylserotonin (R02911, EC 2.3.1.87). Catalysed by arylalkylamine N-acetyltransferase: AANAT (118887283).
4. N-Acetylserotonin <=> Melatonin. S-Adenosyl-L-methionine + N-Acetylserotonin <=> S-Adenosyl-L-homocysteine + Melatonin (R03130, EC 2.1.1.4). Catalysed by acetylserotonin O-methyltransferase: ASMT (118889129).

Reaction sequence 57 (genes listed for only part of it):
1. L-Histidine <=> Urocanate. L-Histidine <=> Urocanate + Ammonia (R01168, EC 4.3.1.3). Catalysed by histidine ammonia-lyase: HAL (118901716).
2. Urocanate <=> 4-Imidazolone-5-propanoate. 4-Imidazolone-5-propanoate <=> Urocanate + H2O (R02914, EC 4.2.1.49). Catalysed by urocanate hydratase: UROC1 (118903353).
3. 4-Imidazolone-5-propanoate <=> N-Formimino-L-glutamate. 4-Imidazolone-5-propanoate + H2O <=> N-Formimino-L-glutamate (R02288, EC 3.5.2.7). Catalysed by imidazolonepropionase: AMDHD1 (118901836).
4. N-Formimino-L-glutamate <=> N-Formyl-L-glutamate. Reaction R02286. No gene is listed for this step.
5. N-Formyl-L-glutamate <=> L-Glutamate. Reaction R00525. No gene is listed for this step.
Alternative to steps 4-5: N-Formimino-L-glutamate <=> L-Glutamate. 5-Formiminotetrahydrofolate + L-Glutamate <=> Tetrahydrofolate + N-Formimino-L-glutamate (R02287, EC 2.1.2.5). Catalysed by glutamate formiminotransferase / formiminotetrahydrofolate cyclodeaminase: FTCD (118894653).

Reaction sequence 58:
1. Glycine + Lipoylprotein <=> [Protein]-S8-aminomethyldihydrolipoyllysine + CO2 (R03425, EC 1.4.4.2). Catalysed by glycine cleavage system P protein (glycine dehydrogenase): GLDC (118896876).
2. [Protein]-S8-aminomethyldihydrolipoyllysine + Tetrahydrofolate <=> Dihydrolipoylprotein + 5,10-Methylenetetrahydrofolate + Ammonia (R04125, EC 2.1.2.10). Catalysed by glycine cleavage system T protein (aminomethyltransferase): AMT (118903779).
3. Dihydrolipoylprotein <=> Lipoylprotein. Dihydrolipoylprotein + NAD+ <=> Lipoylprotein + NADH + H+ (R03815, EC 1.8.1.4). Catalysed by dihydrolipoyl dehydrogenase: 118898130, DLD.
4. From the substrate of step 2: Glycine + Tetrahydrofolate <=> Ammonia + 5,10-Methylenetetrahydrofolate. Glycine + Tetrahydrofolate + NAD+ <=> 5,10-Methylenetetrahydrofolate + Ammonia + CO2 + NADH + H+ (R01221, EC 1.4.1.27). Catalysed by glycine cleavage system P protein (glycine dehydrogenase): GLDC; dihydrolipoyl dehydrogenase: 118898130, DLD; glycine cleavage system T protein (aminomethyltransferase): AMT; glycine cleavage system H protein: 118883331, GCSH (118885262), 118887075, 118888495, 118893345, 118893621, 118894893, 118896135, 118901030, 118902442.

Reaction sequence 59:
1. D-Galactose <=> alpha-D-Galactose (R10619, EC 5.1.3.3). Catalysed by aldose 1-epimerase: GALM (118906169).
2. alpha-D-Galactose <=> alpha-D-Galactose 1-phosphate. ATP + alpha-D-Galactose <=> ADP + alpha-D-Galactose 1-phosphate (R01092, EC 2.7.1.6). Catalysed by galactokinase: GALK1 (118886520).
3. alpha-D-Galactose 1-phosphate + UDP-glucose <=> UDP-alpha-D-galactose + D-Glucose 1-phosphate. UDP-glucose + alpha-D-Galactose 1-phosphate <=> D-Glucose 1-phosphate + UDP-alpha-D-galactose (R00955, EC 2.7.7.12). Catalysed by UDPglucose--hexose-1-phosphate uridylyltransferase: GALT (118896307).
4. UDP-alpha-D-galactose <=> UDP-glucose. UDP-glucose <=> UDP-alpha-D-galactose (R00291, EC 5.1.3.2). Catalysed by UDP-glucose 4-epimerase: GALE (118896402).

Reaction sequence 60:
1. N-Acylsphingosine <=> Galactosylceramide. UDP-alpha-D-galactose + N-Acylsphingosine <=> UDP + Galactosylceramide (R01500, EC 2.4.1.47). Catalysed by ceramide galactosyltransferase: UGT8 (118895154).
2. Galactosylceramide <=> Sulfatide. 3'-Phosphoadenylyl sulfate + Galactosylceramide <=> Adenosine 3',5'-bisphosphate + Sulfatide (R04017, EC 2.8.2.11). Catalysed by galactosylceramide sulfotransferase: GAL3ST1 (118879945).
3. New starting compound: 1-Alkyl-2-acylglycerol <=> Galactosyl-1-alkyl-2-acylglycerol. 1-Alkyl-2-acylglycerol + UDP-alpha-D-galactose <=> Galactosyl-1-alkyl-2-acylglycerol + UDP (R10804, EC 2.4.1.47). Catalysed by ceramide galactosyltransferase: UGT8.
4. Galactosyl-1-alkyl-2-acylglycerol <=> Seminolipid. 3'-Phosphoadenylyl sulfate + Galactosyl-1-alkyl-2-acylglycerol <=> Adenosine 3',5'-bisphosphate + Seminolipid (R10805, EC 2.8.2.11). Catalysed by galactosylceramide sulfotransferase: GAL3ST1.

Reaction sequence 61 (genes listed for only part of it):
1. Dermatan sulfate <=> (GalNAc)2 (GlcA)1 (LIdoA)1 (S)3. Reaction R07820. No gene is listed for this step.
2. (GalNAc)2 (GlcA)1 (LIdoA)1 (S)3 <=> (GalNAc)2 (GlcA)1 (LIdoA)1 (S)2. G13041 + H2O <=> G13042 + Sulfate (R07821, EC 3.1.6.13). Catalysed by iduronate 2-sulfatase: IDS.
3. (GalNAc)2 (GlcA)1 (LIdoA)1 (S)2 <=> (GalNAc)2 (GlcA)1 (S)2. G13042 + H2O <=> G12336 + L-Iduronic acid (R07822, EC 3.2.1.76). Catalysed by L-iduronidase: IDUA.
4. (GalNAc)2 (GlcA)1 (S)2 <=> (GalNAc)2 (GlcA)1 (S)1. G12336 + H2O <=> G13043 + Sulfate (R07823, EC 3.1.6.12). Catalysed by arylsulfatase B: ARSB (118893004).
5. (GalNAc)2 (GlcA)1 (S)1 <=> DWA-2. G13043 + H2O <=> DWA-2 + N-Acetylgalactosamine (R07824, EC 3.2.1.35). Catalysed by hyaluronoglucosaminidase: 118900454, HYAL2 (118903500), HYAL1 (118903501), HYAL3 (118903502).

Reaction sequence 62:
1. Acetyl-CoA <=> Malonyl-CoA. ATP + Acetyl-CoA + HCO3- <=> ADP + Orthophosphate + Malonyl-CoA (R00742, EC 6.4.1.2). Catalysed by acetyl-CoA carboxylase / biotin carboxylase 2: 118906860; acetyl-CoA carboxylase / biotin carboxylase 1: ACACA (118886187).
2. Malonyl-CoA <=> Malonyl-[acyl-carrier protein]. Malonyl-CoA + Acyl-carrier protein <=> CoA + Malonyl-[acyl-carrier protein] (R01626, EC 2.3.1.39, 2.3.1.85). Catalysed by [acyl-carrier-protein] S-malonyltransferase: MCAT (118902644); fatty acid synthase, animal type: FASN.
3. From the substrate of step 1: Acetyl-CoA <=> Acetyl-[acyl-carrier protein]. Acetyl-CoA + Acyl-carrier protein <=> CoA + Acetyl-[acyl-carrier protein] (R01624, EC 2.3.1.85). Catalysed by fatty acid synthase, animal type: FASN.
4. Acetyl-[acyl-carrier protein] + Malonyl-[acyl-carrier protein] <=> Acetoacetyl-[acp]. Reaction R04355 (FASN, OXSM), as in step 1 of reaction sequence 1.

Reaction sequence 63:
1. sn-Glycerol 3-phosphate <=> 1-Acyl-sn-glycerol 3-phosphate. sn-Glycerol 3-phosphate + Acyl-CoA <=> 1-Acyl-sn-glycerol 3-phosphate + CoA (R00851, EC 2.3.1.15). Catalysed by glycerol-3-phosphate O-acyltransferase 1/2: GPAM (118882263), GPAT2 (118906216); glycerol-3-phosphate O-acyltransferase 3/4: GPAT4 (118887843), GPAT3 (118895750).
2. 1-Acyl-sn-glycerol 3-phosphate <=> Phosphatidate. Phosphatidate + CoA <=> 1-Acyl-sn-glycerol 3-phosphate + Acyl-CoA (R02241, EC 2.3.1.51). Catalysed by lysophosphatidate acyltransferase: AGPAT2 (118897411), AGPAT1 (118903407); lysocardiolipin and lysophospholipid acyltransferase: 118897832, LCLAT1 (118905747); lysophospholipid acyltransferase 1/2: MBOAT1 (118904385), MBOAT2 (118905939); lysophosphatidic acid acyltransferase / lysophosphatidylinositol acyltransferase: AGPAT3 (118894192), AGPAT4 (118904942); lysophosphatidiate acyltransferase: AGPAT5 (118887734).
3. Phosphatidate <=> 1,2-Diacyl-sn-glycerol. Phosphatidate + H2O <=> 1,2-Diacyl-sn-glycerol + Orthophosphate (R02239, EC 3.1.3.4). Catalysed by phospholipid phosphatase: PLPP2 (118893047), PLPP1 (118893472), PLPP3 (118900021); phosphatidate phosphatase LPIN: LPIN2 (118880208), LPIN3 (118881400), LPIN1 (118906091).
4. 1,2-Diacyl-sn-glycerol <=> Triacylglycerol. Triacylglycerol + CoA <=> 1,2-Diacyl-sn-glycerol + Acyl-CoA (R02251, EC 2.3.1.20). Catalysed by diacylglycerol O-acyltransferase 1: DGAT1 (118883320); diacylglycerol O-acyltransferase 2: DGAT2 (118899636); 2-acylglycerol O-acyltransferase 3: MOGAT3 (118880703).

Reaction sequence 64:
1. D-Fructose 6-phosphate <=> D-Glucosamine 6-phosphate. L-Glutamine + D-Fructose 6-phosphate <=> L-Glutamate + D-Glucosamine 6-phosphate (R00768, EC 2.6.1.16). Catalysed by glutamine---fructose-6-phosphate transaminase (isomerizing): GFPT2 (118893248), GFPT1 (118905829).
2. D-Glucosamine 6-phosphate <=> N-Acetyl-D-glucosamine 6-phosphate. Acetyl-CoA + D-Glucosamine 6-phosphate <=> CoA + N-Acetyl-D-glucosamine 6-phosphate (R02058, EC 2.3.1.4). Catalysed by glucosamine-phosphate N-acetyltransferase: GNPNAT1 (118890985).
3. N-Acetyl-D-glucosamine 6-phosphate <=> N-Acetyl-alpha-D-glucosamine 1-phosphate (R08193, EC 5.4.2.3). Catalysed by phosphoacetylglucosamine mutase: PGM3 (118904890).
4. N-Acetyl-alpha-D-glucosamine 1-phosphate <=> UDP-N-acetyl-alpha-D-glucosamine. UTP + N-Acetyl-alpha-D-glucosamine 1-phosphate <=> Diphosphate + UDP-N-acetyl-alpha-D-glucosamine (R00416, EC 2.7.7.23). Catalysed by UDP-N-acetylglucosamine/UDP-N-acetylgalactosamine diphosphorylase: UAP1L1 (118896700), UAP1 (118897561).

Reaction sequence 65:
1. L-Ornithine <=> L-Glutamate 5-semialdehyde. L-Ornithine + 2-Oxoglutarate <=> L-Glutamate 5-semialdehyde + L-Glutamate (R00667, EC 2.6.1.13). Catalysed by ornithine--oxo-acid transaminase: OAT (118882671).
2. L-Glutamate 5-semialdehyde <=> (S)-1-Pyrroline-5-carboxylate. L-Glutamate 5-semialdehyde <=> (S)-1-Pyrroline-5-carboxylate + H2O (R03314). Non-enzymatic.
3. (S)-1-Pyrroline-5-carboxylate <=> L-Proline. L-Proline + NAD+ <=> (S)-1-Pyrroline-5-carboxylate + NADH + H+ (R01248, EC 1.5.1.2). Catalysed by pyrroline-5-carboxylate reductase: PYCR3 (118883823), PYCR2 (118886525), PYCR1 (118887286). Alternatively: L-Proline + NADP+ <=> (S)-1-Pyrroline-5-carboxylate + NADPH + H+ (R01251, EC 1.5.1.2). Catalysed by pyrroline-5-carboxylate reductase: PYCR3, PYCR2, PYCR1.
4. L-Proline <=> (S)-1-Pyrroline-5-carboxylate. L-Proline + Quinone <=> (S)-1-Pyrroline-5-carboxylate + Hydroquinone (R01253, EC 1.5.5.2). Catalysed by proline dehydrogenase: 118906936.

Reaction sequence 66:
1. C22970 <=> C22971. C22970 + H2O <=> C22971 + Hexadecanoic acid (R13398, EC 3.-.-.-). Catalysed by GPI inositol-deacylase: PGAP1 (118898419).
2. C22971 <=> C22963. C22971 + H2O <=> C22963 + Ethanolamine phosphate (R13399, EC 3.1.-.-). Catalysed by ethanolamine phosphate phosphodiesterase: MPPE1 (118880119).
3. C22963 <=> C22964. C22963 + H2O <=> C22964 + Unsaturated fatty acid (R13394, EC 3.1.1.-). Catalysed by post-GPI attachment to proteins factor 3: PGAP3 (118887451).
4. C22964 <=> C22965. C22964 + Stearoyl-CoA <=> C22965 + CoA (R13396, EC 2.3.1.-). Catalysed by post-GPI attachment to proteins factor 2: PGAP2 (118899722).

Reaction sequence 67:
1. 3-Phospho-D-glycerate <=> 3-Phosphonooxypyruvate. 3-Phospho-D-glycerate + NAD+ <=> 3-Phosphonooxypyruvate + NADH + H+ (R01513, EC 1.1.1.95). Catalysed by D-3-phosphoglycerate dehydrogenase / 2-oxoglutarate reductase: PHGDH (118901349).
2. 3-Phosphonooxypyruvate <=> O-Phospho-L-serine. O-Phospho-L-serine + 2-Oxoglutarate <=> 3-Phosphonooxypyruvate + L-Glutamate (R04173, EC 2.6.1.52). Catalysed by phosphoserine aminotransferase: 118896742.
3. O-Phospho-L-serine <=> L-Serine. O-Phospho-L-serine + H2O <=> L-Serine + Orthophosphate (R00582, EC 3.1.3.3). Catalysed by phosphoserine phosphatase: PSPH (118882107).

Reaction sequence 68:
1. L-Glutamate <=> 4-Aminobutanoate. L-Glutamate <=> 4-Aminobutanoate + CO2 (R00261, EC 4.1.1.15). Catalysed by glutamate decarboxylase: GAD2 (118888819), GAD1 (118898570), 118906742.
2. 4-Aminobutanoate <=> Succinate semialdehyde. 4-Aminobutanoate + 2-Oxoglutarate <=> Succinate semialdehyde + L-Glutamate (R01648, EC 2.6.1.19). Catalysed by 4-aminobutyrate aminotransferase / (S)-3-amino-2-methylpropionate transaminase: ABAT (118880737).
3. Succinate semialdehyde <=> Succinate. Succinate semialdehyde + NAD+ + H2O <=> Succinate + NADH + H+ (R00713, EC 1.2.1.24). Catalysed by succinate-semialdehyde dehydrogenase: ALDH5A1 (118903621).

Reaction sequence 69:
1. Dimethylallyl diphosphate + Isopentenyl diphosphate <=> Geranyl diphosphate. Dimethylallyl diphosphate + Isopentenyl diphosphate <=> Diphosphate + Geranyl diphosphate (R01658, EC 2.5.1.1). Catalysed by farnesyl diphosphate synthase: FDPS (118884032); geranylgeranyl diphosphate synthase, type III: GGPS1 (118883061), 118889251.
2. Geranyl diphosphate + Isopentenyl diphosphate <=> trans,trans-Farnesyl diphosphate. Geranyl diphosphate + Isopentenyl diphosphate <=> Diphosphate + trans,trans-Farnesyl diphosphate (R02003, EC 2.5.1.10). Catalysed by farnesyl diphosphate synthase: FDPS; geranylgeranyl diphosphate synthase, type III: GGPS1, 118889251.
3. trans,trans-Farnesyl diphosphate + Isopentenyl diphosphate <=> Geranylgeranyl diphosphate. trans,trans-Farnesyl diphosphate + Isopentenyl diphosphate <=> Diphosphate + Geranylgeranyl diphosphate (R02061, EC 2.5.1.29). Catalysed by geranylgeranyl diphosphate synthase, type III: GGPS1, 118889251.

Reaction sequence 70:
1. 1D-myo-Inositol 1,3,4-trisphosphate <=> 1D-myo-Inositol 1,3,4,6-tetrakisphosphate. ATP + 1D-myo-Inositol 1,3,4-trisphosphate <=> ADP + 1D-myo-Inositol 1,3,4,6-tetrakisphosphate (R03429, EC 2.7.1.159). Catalysed by inositol-1,3,4-trisphosphate 5/6-kinase / inositol-tetrakisphosphate 1-kinase: ITPK1 (118890554).
2. 1D-myo-Inositol 1,3,4,6-tetrakisphosphate <=> 1D-myo-Inositol 1,3,4,5,6-pentakisphosphate. ATP + 1D-myo-Inositol 1,3,4,6-tetrakisphosphate <=> ADP + 1D-myo-Inositol 1,3,4,5,6-pentakisphosphate (R03478, EC 2.7.1.140). Catalysed by inositol-polyphosphate multikinase: IPMK (118882609).
3. 1D-myo-Inositol 1,3,4,5,6-pentakisphosphate <=> Phytic acid. Phytic acid + ADP <=> 1D-myo-Inositol 1,3,4,5,6-pentakisphosphate + ATP (R05202, EC 2.7.1.158). Catalysed by inositol-pentakisphosphate 2-kinase: IPPK (118897014).

Reaction sequence 71:
1. (Gal)2 (GlcA)1 (Xyl)1 (Ser)1 <=> (Gal)2 (GalNAc)1 (GlcA)1 (Xyl)1 (Ser)1. UDP-N-acetyl-D-galactosamine + G00157 <=> UDP + G00158 (R05929, EC 2.4.1.174). Catalysed by chondroitin sulfate N-acetylgalactosaminyltransferase 1/2: CSGALNACT2 (118882632), CSGALNACT1 (118887822).
2. (Gal)2 (GalNAc)1 (GlcA)1 (Xyl)1 (Ser)1 <=> (Gal)2 (GalNAc)1 (GlcA)2 (Xyl)1 (Ser)1. UDP-D-glucuronate + G00158 <=> UDP + G00159 (R05931, EC 2.4.1.226). Catalysed by chondroitin polymerizing factor: CHPF (118897852); chondroitin polymerizing factor 2: CHPF2 (118900760); chondroitin sulfate synthase: CHSY1 (118890856), CHSY3 (118893444).
3. (Gal)2 (GalNAc)1 (GlcA)2 (Xyl)1 (Ser)1 <=> (Gal)2 (GalNAc)2 (GlcA)2 (Xyl)1 (Ser)1. UDP-N-acetyl-D-galactosamine + G00159 <=> UDP + G00160 (R05932, EC 2.4.1.175). Catalysed by chondroitin polymerizing factor: CHPF; chondroitin sulfate synthase: CHSY1, CHSY3.

Reaction sequence 72:
1. (Gal)2 (GlcA)1 (Xyl)1 (Ser)1 <=> (Gal)2 (GlcA)1 (GlcNAc)1 (Xyl)1 (Ser)1. UDP-N-acetyl-D-glucosamine + G00157 <=> UDP + G00162 (R05930, EC 2.4.1.223). Catalysed by alpha-1,4-N-acetylglucosaminyltransferase EXTL2: EXTL2 (118883551); alpha-1,4-N-acetylglucosaminyltransferase EXTL3: EXTL3 (118896886).
2. (Gal)2 (GlcA)1 (GlcNAc)1 (Xyl)1 (Ser)1 <=> (Gal)2 (GlcA)2 (GlcNAc)1 (Xyl)1 (Ser)1. UDP-D-glucuronate + G00162 <=> UDP + G00163 (R05935, EC 2.4.1.225). Catalysed by glucuronyl/N-acetylglucosaminyl transferase EXT1: EXT1 (118883288); glucuronyl/N-acetylglucosaminyl transferase EXT2: EXT2 (118899308).
3. (Gal)2 (GlcA)2 (GlcNAc)1 (Xyl)1 (Ser)1 <=> (Gal)2 (GlcA)2 (GlcNAc)2 (Xyl)1 (Ser)1. UDP-N-acetyl-D-glucosamine + G00163 <=> UDP + G00164 (R05936, EC 2.4.1.224). Catalysed by alpha-1,4-N-acetylglucosaminyltransferase EXTL1: EXTL1 (118906869); alpha-1,4-N-acetylglucosaminyltransferase EXTL3: EXTL3.

Reaction sequence 73:
1. L-Arginine <=> Guanidinoacetate. L-Arginine + Glycine <=> L-Ornithine + Guanidinoacetate (R00565, EC 2.1.4.1). Catalysed by glycine amidinotransferase: GATM (118890289).
2. Guanidinoacetate <=> Creatine. S-Adenosyl-L-methionine + Guanidinoacetate <=> S-Adenosyl-L-homocysteine + Creatine (R01883, EC 2.1.1.2). Catalysed by guanidinoacetate N-methyltransferase: GAMT (118893576).
3. Creatine <=> Phosphocreatine. ATP + Creatine <=> ADP + Phosphocreatine (R01881, EC 2.7.3.2). Catalysed by creatine kinase: CKB (118890781), 118891168, CKMT2 (118892734); creatine kinase M-type: CKM (118885561).
4. Phosphocreatine <=> Creatinine. Phosphocreatine <=> Creatinine + Orthophosphate (R07420). Non-enzymatic.

Reaction sequence 74:
1. Cholic acid <=> Choloyl-CoA. ATP + Cholic acid + CoA <=> AMP + Diphosphate + Choloyl-CoA (R02794, EC 6.2.1.7). Catalysed by solute carrier family 27 (fatty acid transporter), member 5: SLC27A5 (118884939).
2. Choloyl-CoA <=> Taurocholate. Choloyl-CoA + Taurine <=> CoA + Taurocholate (R03720, EC 2.3.1.65). Catalysed by bile acid-CoA:amino acid N-acyltransferase: 118896620, BAAT (118897292).

The pathway described above: Metabolic pathways - Balaenoptera musculus (blue whale)
KEGG pathway bmus01100
